One subsystem of SRR9275076.asm1 (Gibbons-Lab/2021_microbiome_course_data), a genome-scale metabolic model of an organism or community that the file does not name: 4 reactions and 2 genes.
The model file names no subsystems; reactions are grouped by the subsystem or pathway that their identifiers have in BiGG, VMH, KEGG or MetaCyc, so a group may be only a fragment of its pathway.

- H2O + Xylan (4 backbone units, 1 glcur side chain) <=> D-Glucuronate + Xylotetraose in the cytosol. Alpha-glucuronidase, de-branching xylan, no gene assigned. MetaNetX MNXR100232.
- 3 H2O + Xylotetraose <=> 4 D-Xylose in the cytosol. Exo-xylosidase, encoded by k141_36_35 or k141_36_41. MetaNetX MNXR105258.
- 2 H2O + Xylotriose <=> 3 D-Xylose in the cytosol. Exo-xylosidase, encoded by k141_36_35 or k141_36_41. MetaNetX MNXR105259.
- H2O + Xylobiose <=> 2 D-Xylose in the cytosol. Exo-xylosidase, encoded by k141_36_35 or k141_36_41. MetaNetX MNXR105260.

Subsystem: Xylan Metabolism